Zeatin biosynthesis in Staphylococcus aureus (strain TW20 / 0582)
Subsystem of Path2Models BMID000000142625, a genome-scale metabolic model of Staphylococcus aureus (strain TW20 / 0582). It holds 1 reaction and 1 gene.
The model assigns no subsystems; reactions are grouped by the KEGG pathway of their KEGG reaction, so a group may be only a fragment of its pathway. Arrows are two-way because the pipeline did not curate directions.

reaction | equation | compartment | EC | gene rule | PMID
MNXR59223_i: delta2-isopentenyl-diphosphate:tRNA isopentenyltransferase | Dimethylallyl diphosphate + polynucleotide <-> diphosphate(3-) + tRNA containing 6-isopentenyladenosine | intracellular | 2.5.1.75, 2.5.1.8 | SATW20_12960 | -